Selenoamino acid metabolism in an organism or community that the file does not name
Subsystem of SRR9205533.asm1 (Gibbons-Lab/2021_microbiome_course_data), a genome-scale metabolic model of an organism or community that the file does not name. It holds 4 reactions and 3 genes.
The model file names no subsystems; reactions are grouped by the subsystem or pathway that their identifiers have in BiGG, VMH, KEGG or MetaCyc, so a group may be only a fragment of its pathway.

- H2O + Se-Adenosylselenohomocysteine => Adenosine + Selenohomocysteine in the cytosol. Se-Adenosylselenohomocysteine hydrolase (EC 3.3.1.1), encoded by k141_38_76.
- H2O + Se-Adenosylselenohomocysteine <=> Adenosine + Selenohomocysteine in the cytosol. Se-Adenosylselenohomocysteine hydrolase (EC 3.3.1.1), encoded by k141_38_76.
- O-Acetyl-L-serine + Selenide => Acetate + Selenocysteine in the cytosol. O3-Acetyl-L-serine acetate-lyase (adding hydrogen sulfide), cytosol (EC 2.5.1.47), encoded by k141_4_103.
- Nicotinamide adenine dinucleotide phosphate - reduced + Selenocysteine => L-Alanine + Nicotinamide adenine dinucleotide phosphate + Selenide in the cytosol. Selenocysteine lyase (nadph), encoded by k141_28_8.